One subsystem of AGORA2 Escherichia coli O104 H4 str 11 4632 C2, a genome-scale metabolic model of Escherichia coli O104 H4 str 11 4632 C2, version 2.01: 3 reactions and 5 genes.

reaction | equation | compartment | EC | gene rule | PMID
3alpha,7alpha,24-trihydroxy-5beta-cholestanoyl-CoA oxidoreductase (NAD) | 25(S)-trihydroxycoprostanoyl-CoA + NAD+ <-> 3a,7a-Dihydroxy-5b-24-oxocholestanoyl-CoA + H+ + NADH | cytosol | - | EULG_RS03960 or EULG_RS20160 | -
11-Deoxycorticosterone ketol-isomerase | 11-deoxycorticosterone <-> 20-Hydroxy-3-oxopregn-4-en-21-al | cytosol | - | WP_000724173.1 or EULG_RS01690 | -
20Alpha-Hydroxycholesterol, Hydrogen-Donor:Oxygen Oxidoreductase (17-Alpha-Hydroxylating) | 20-hydroxycholesterol + H+ + NADPH + O2 -> 17Alpha,20Alpha-Dihydroxycholesterol + H2O + NADP+ | cytosol | 1.14.99.9 | WP_000105636.1 | -

Genes: EULG_RS03960, EULG_RS20160, WP_000724173.1, EULG_RS01690, WP_000105636.1

Subsystem: Steroid metabolism